One subsystem of B. Blattela germanica iCG238 (domvie/RobustQ), a genome-scale metabolic model of an organism or community that the file does not name: 47 reactions and 14 genes.

reaction | equation | compartment | EC | gene rule | PMID
adenylate kinase | AMP C10H12N5O7P + ATP C10H12N5O13P3 <=> 2 ADP C10H12N5O10P2 | cytosol | 2.7.4.3 | BLBBGE_215 | -
adentylate kinase (GTP) | AMP C10H12N5O7P + GTP C10H12N5O14P3 <=> ADP C10H12N5O10P2 + GDP C10H12N5O11P2 | cytosol | 2.7.4.10, 2.7.4.4 | BLBBGE_215 | -
nucleoside-diphosphate kinase (ATP:GDP) | ATP C10H12N5O13P3 + GDP C10H12N5O11P2 <=> ADP C10H12N5O10P2 + GTP C10H12N5O14P3 | cytosol | 2.7.4.6 | BLBBGE_453 | -
_5'-nucleotidase (AMP) | AMP C10H12N5O7P + H2O => Adenosine + Phosphate | cytosol | 3.1.3.5 | - | -
adenosine kinase | Adenosine + ATP C10H12N5O13P3 <=> ADP C10H12N5O10P2 + AMP C10H12N5O7P + H+ | cytosol | 2.7.1.20 | BLBBGE_215 | -
Nucleoside triphosphate pyrophosphorylase (gtp) | GTP C10H12N5O14P3 + H2O => GMP C10H12N5O8P + H+ + Diphosphate | cytosol | 3.6.1.-, 3.6.1.8, 3.6.1.9 | BLBBGE_405 | -
guanylate kinase (GMP:ATP) | ATP C10H12N5O13P3 + GMP C10H12N5O8P <=> ADP C10H12N5O10P2 + GDP C10H12N5O11P2 | cytosol | 2.7.4.8 | BLBBGE_298 | -
Nucleoside triphosphate pyrophosphorylase (atp) | ATP C10H12N5O13P3 + H2O => AMP C10H12N5O7P + H+ + Diphosphate | cytosol | 3.6.1.8, 3.6.1.9 | BLBBGE_405 | -
ribonucleoside-diphosphate reductase (ADP) | ADP C10H12N5O10P2 + Reduced thioredoxin => DADP C10H12N5O9P2 + H2O + Oxidized thioredoxin | cytosol | 1.17.4.1 | BLBBGE_310 and BLBBGE_p006 | -
deoxyadenylate kinase | ATP C10H12N5O13P3 + DAMP C10H12N5O6P <=> ADP C10H12N5O10P2 + DADP C10H12N5O9P2 | cytosol | 2.7.4.11 | BLBBGE_215 | -
nucleoside-diphosphate kinase (ATP:dADP) | ATP C10H12N5O13P3 + DADP C10H12N5O9P2 <=> ADP C10H12N5O10P2 + DATP C10H12N5O12P3 | cytosol | 2.7.4.6 | BLBBGE_453 | -
Nucleoside triphosphate pyrophosphorylase (datp) | DATP C10H12N5O12P3 + H2O => DAMP C10H12N5O6P + H+ + Diphosphate | cytosol | 3.6.1.19, 3.6.1.9 | BLBBGE_405 | -
ribonucleoside-diphosphate reductase (GDP) | GDP C10H12N5O11P2 + Reduced thioredoxin => DGDP C10H12N5O10P2 + H2O + Oxidized thioredoxin | cytosol | 1.17.4.1 | BLBBGE_310 and BLBBGE_p006 | -
deoxyguanylate kinase (dGMP:ATP) | ATP C10H12N5O13P3 + DGMP C10H12N5O7P <=> ADP C10H12N5O10P2 + DGDP C10H12N5O10P2 | cytosol | 2.7.4.8 | BLBBGE_298 | -
nucleoside-diphosphate kinase (ATP:dGDP) | ATP C10H12N5O13P3 + DGDP C10H12N5O10P2 <=> ADP C10H12N5O10P2 + DGTP C10H12N5O13P3 | cytosol | 2.7.4.6 | BLBBGE_453 | -
Nucleoside triphosphate pyrophosphorylase (dgtp) | DGTP C10H12N5O13P3 + H2O => DGMP C10H12N5O7P + H+ + Diphosphate | cytosol | 3.6.1.-, 3.6.1.19, 3.6.1.9 | BLBBGE_405 | -
thymidine kinase (ATP:thymidine) | ATP C10H12N5O13P3 + Thymidine C10H14N2O5 => ADP C10H12N5O10P2 + DTMP C10H13N2O8P + H+ | cytosol | 2.7.1.21 | - | -
dTMP kinase | ATP C10H12N5O13P3 + DTMP C10H13N2O8P <=> ADP C10H12N5O10P2 + DTDP C10H13N2O11P2 | cytosol | 2.7.4.9 | - | -
nucleoside-diphosphate kinase (ATP:dTDP) | ATP C10H12N5O13P3 + DTDP C10H13N2O11P2 <=> ADP C10H12N5O10P2 + DTTP C10H13N2O14P3 | cytosol | 2.7.4.6 | BLBBGE_453 | -
Nucleoside triphosphate pyrophosphorylase (dttp) | DTTP C10H13N2O14P3 + H2O => DTMP C10H13N2O8P + H+ + Diphosphate | cytosol | 3.6.1.19, 3.6.1.9 | BLBBGE_405 | -
adentylate kinase (ITP) | AMP C10H12N5O7P + ITP C10H11N4O14P3 <=> ADP C10H12N5O10P2 + IDP C10H11N4O11P2 | cytosol | - | BLBBGE_215 | -
nucleoside-diphosphate kinase (ATP:IDP) | ATP C10H12N5O13P3 + IDP C10H11N4O11P2 <=> ADP C10H12N5O10P2 + ITP C10H11N4O14P3 | cytosol | 2.7.4.6 | BLBBGE_453 | 19880743
cytidine deaminase | Cytidine + H+ + H2O => Ammonium + Uridine | cytosol | 3.5.4.5 | BLBBGE_495 | -
uridine kinase (GTP:Uridine) | GTP C10H12N5O14P3 + Uridine => GDP C10H12N5O11P2 + H+ + UMP C9H11N2O9P | cytosol | 2.7.1.48 | BLBBGE_535 | -
_5'-nucleotidase (UMP) | H2O + UMP C9H11N2O9P => Phosphate + Uridine | cytosol | 3.1.3.5 | - | -
UMP kinase | ATP C10H12N5O13P3 + UMP C9H11N2O9P <=> ADP C10H12N5O10P2 + UDP C9H11N2O12P2 | cytosol | 2.7.4.14 | (BLBBGE_120) or (BLBBGE_058) | -
nucleoside-diphosphate kinase (ATP:UDP) | ATP C10H12N5O13P3 + UDP C9H11N2O12P2 <=> ADP C10H12N5O10P2 + UTP C9H11N2O15P3 | cytosol | 2.7.4.6 | BLBBGE_453 | -
Nucleoside triphosphate pyrophosphorylase (utp) | H2O + UTP C9H11N2O15P3 => H+ + Diphosphate + UMP C9H11N2O9P | cytosol | 3.6.1.8, 3.6.1.9 | BLBBGE_405 | -
ribonucleoside-diphosphate reductase (UDP) | Reduced thioredoxin + UDP C9H11N2O12P2 => DUDP C9H11N2O11P2 + H2O + Oxidized thioredoxin | cytosol | 1.17.4.1 | BLBBGE_310 and BLBBGE_p006 | -
nucleoside-diphosphate kinase (ATP:dUDP) | ATP C10H12N5O13P3 + DUDP C9H11N2O11P2 <=> ADP C10H12N5O10P2 + DUTP C9H11N2O14P3 | cytosol | 2.7.4.6 | BLBBGE_453 | -
dUTP diphosphatase | DUTP C9H11N2O14P3 + H2O => DUMP C9H11N2O8P + H+ + Diphosphate | cytosol | 3.6.1.23 | (BLBBGE_606) or (BLBBGE_p003) | -
_dCMP deaminase | DCMP C9H12N3O7P + H+ + H2O <=> DUMP C9H11N2O8P + Ammonium | cytosol | 3.5.4.12 | BLBBGE_505 | -
_5'-nucleotidase (dUMP) | DUMP C9H11N2O8P + H2O => Deoxyuridine + Phosphate | cytosol | 3.1.3.5 | - | -
deoxyuridine kinase (ATP:Deoxyuridine) | ATP C10H12N5O13P3 + Deoxyuridine => ADP C10H12N5O10P2 + DUMP C9H11N2O8P + H+ | cytosol | 2.7.1.145, 2.7.1.21 | - | -
thymidylate synthase | DUMP C9H11N2O8P + 5,10-Methylenetetrahydrofolate => 7,8-Dihydrofolate + DTMP C10H13N2O8P | cytosol | 2.1.1.45 | BLBBGE_498 | -
uridylate kinase (dUMP) | ATP C10H12N5O13P3 + DUMP C9H11N2O8P <=> ADP C10H12N5O10P2 + DUDP C9H11N2O11P2 | cytosol | 2.7.4.13, 2.7.4.4, 2.7.4.9 | BLBBGE_120 | -
cytidine kinase (GTP) | Cytidine + GTP C10H12N5O14P3 => CMP C9H12N3O8P + GDP C10H12N5O11P2 + H+ | cytosol | 2.7.1.213, 2.7.1.48 | BLBBGE_535 | -
cytidylate kinase (CMP) | ATP C10H12N5O13P3 + CMP C9H12N3O8P <=> ADP C10H12N5O10P2 + CDP C9H12N3O11P2 | cytosol | 2.7.4.14 | BLBBGE_058 | -
nucleoside-diphosphate kinase (ATP:CDP) | ATP C10H12N5O13P3 + CDP C9H12N3O11P2 <=> ADP C10H12N5O10P2 + CTP C9H12N3O14P3 | cytosol | 2.7.4.6 | BLBBGE_453 | -
Nucleoside triphosphate pyrophosphorylase (ctp) | CTP C9H12N3O14P3 + H2O => CMP C9H12N3O8P + H+ + Diphosphate | cytosol | 3.6.1.65, 3.6.1.8, 3.6.1.9 | BLBBGE_405 | -
_5'-nucleotidase (CMP) | CMP C9H12N3O8P + H2O => Cytidine + Phosphate | cytosol | 3.1.3.5 | - | -
ribonucleoside-diphosphate reductase (CDP) | CDP C9H12N3O11P2 + Reduced thioredoxin => DCDP C9H12N3O10P2 + H2O + Oxidized thioredoxin | cytosol | 1.17.4.1 | BLBBGE_310 and BLBBGE_p006 | -
cytidylate kinase (dCMP) | ATP C10H12N5O13P3 + DCMP C9H12N3O7P <=> ADP C10H12N5O10P2 + DCDP C9H12N3O10P2 | cytosol | 2.7.4.14 | BLBBGE_058 | -
nucleoside-diphosphate kinase (ATP:dCDP) | ATP C10H12N5O13P3 + DCDP C9H12N3O10P2 <=> ADP C10H12N5O10P2 + DCTP C9H12N3O13P3 | cytosol | 2.7.4.6 | BLBBGE_453 | -
Nucleoside triphosphate pyrophosphorylase (dctp) | DCTP C9H12N3O13P3 + H2O => DCMP C9H12N3O7P + H+ + Diphosphate | cytosol | 3.6.1.12, 3.6.1.65, 3.6.1.9 | BLBBGE_405 | -
_5'-nucleotidase (dCMP) | DCMP C9H12N3O7P + H2O => Deoxycytidine + Phosphate | cytosol | 3.1.3.5 | - | -
deoxycytidine deaminase | Deoxycytidine + H+ + H2O => Deoxyuridine + Ammonium | cytosol | 3.5.4.14 | BLBBGE_495 | -

Genes: BLBBGE_215, BLBBGE_495, BLBBGE_535, BLBBGE_058, BLBBGE_505, BLBBGE_298, BLBBGE_606, BLBBGE_p003, BLBBGE_453, BLBBGE_405, BLBBGE_310, BLBBGE_p006, BLBBGE_498, BLBBGE_120

Subsystem: Nucleotide Salvage Pathway